Thiamine metabolism in Lactiplantibacillus plantarum
Subsystem of Lactobacillus plantarum strain RI-513 (Tjmoutinho/Lactobacillus), a genome-scale metabolic model of Lactiplantibacillus plantarum. It holds 8 reactions and 7 genes.
The model file names no subsystems; reactions are grouped by the subsystem or pathway that their identifiers have in BiGG, VMH, KEGG or MetaCyc, so a group may be only a fragment of its pathway.

1. ATP:thiamine diphosphotransferase, EC 2.7.6.2
   ATP + Thiamin <=> AMP + TPP + H+  (cytosol)
   Genes: 1590_._382_._peg_._2971

2. ATP:thiamin-phosphate phosphotransferase, EC 2.7.4.16
   ATP + H+ + Thiamine phosphate <=> ADP + TPP  (cytosol)
   Genes: 1590_._382_._peg_._3074

3. Thiamin hydrolase, EC 3.5.99.2
   H2O + Thiamin => H+ + Toxopyrimidine + 4-Methyl-5--2-hydroxyethyl-thiazole  (cytosol)
   Genes: 1590_._382_._peg_._2165

4. ATP:4-amino-5-hydroxymethyl-2-methylpyrimidine 5-phosphotransferase, EC 2.7.1.49
   ATP + Toxopyrimidine <=> ADP + H+ + 4-Amino-5-phosphomethyl-2-methylpyrimidine  (cytosol)
   Genes: 1590_._382_._peg_._1136

5. ATP:4-amino-2-methyl-5-phosphomethylpyrimidine phosphotransferase, EC 2.7.4.7
   ATP + H+ + 4-Amino-5-phosphomethyl-2-methylpyrimidine <=> ADP + 4-Amino-2-methyl-5-diphosphomethylpyrimidine  (cytosol)
   Genes: 1590_._382_._peg_._1136

6. 2-methyl-4-amino-5-hydroxymethylpyrimidine-diphosphate:4-methyl-5-(2-phosphoethyl)-thiazole 2-methyl-4-aminopyridine-5-methenyltransferase, EC 2.5.1.3
   4-Methyl-5--2-phosphoethyl-thiazole + 4-Amino-2-methyl-5-diphosphomethylpyrimidine <=> PPi + Thiamine phosphate  (cytosol)
   Genes: 1590_._382_._peg_._1137

7. ATP:4-methyl-5-(2-hydroxyethyl)-thiazole 2-phosphotransferase, EC 2.7.1.50
   ATP + 4-Methyl-5--2-hydroxyethyl-thiazole <=> ADP + H+ + 4-Methyl-5--2-phosphoethyl-thiazole  (cytosol)
   Genes: 1590_._382_._peg_._1135

8. 1-Deoxy-D-xylulose-5-phosphate pyruvate-lyase (carboxylating), EC 2.2.1.7
   Pyruvate + H+ + Glyceraldehyde3-phosphate => CO2 + 1-deoxy-D-xylulose5-phosphate  (cytosol)
   Genes: 1590_._382_._peg_._497

Genes: 1590_._382_._peg_._1137, 1590_._382_._peg_._1136, 1590_._382_._peg_._2971, 1590_._382_._peg_._2165, 1590_._382_._peg_._497, 1590_._382_._peg_._1135, 1590_._382_._peg_._3074